One subsystem of Gut microbiome atlas model msp_1476, a genome-scale metabolic model of Haemophilus pittmaniae (metagenomic species pangenome msp_1476): 16 reactions.
The model file names no subsystems; reactions are grouped by the subsystem or pathway that their identifiers have in BiGG, VMH, KEGG or MetaCyc, so a group may be only a fragment of its pathway.

reaction | equation | compartment | EC | gene rule | PMID
Hexosaminidase | H2O + Chitobiose → 2 N-Acetyl-D-glucosamine | cytosol | 3.2.1.52 | - | -
ATP:N-acetyl-D-glucosamine 6-phosphotransferase | ATP + N-Acetyl-D-glucosamine → ADP + N-Acetyl-D-glucosamine 6-phosphate | cytosol | 2.7.1.59 | - | -
N-Acetyl-D-glucosamine-6-phosphate amidohydrolase | H2O + N-Acetyl-D-glucosamine 6-phosphate → Acetate + D-Glucosamine phosphate | cytosol | 3.5.1.25 | - | -
D-Glucosamine-6-phosphate ketol-isomerase(deaminating) | H2O + D-Glucosamine phosphate ⇌ NH3 + D-fructose-6-phosphate | cytosol | 3.5.99.6 | - | -
D-Glucosamine 1-phosphate 1,6-phosphomutase | D-Glucosamine1-phosphate ⇌ D-Glucosamine phosphate | cytosol | 5.4.2.10, 5.4.2.2 | - | -
N-Acetyl-D-glucosamine 1-phosphate 1,6-phosphomutase | N-Acetyl-D-glucosamine 6-phosphate ⇌ N-Acetyl-D-glucosamine1-phosphate | cytosol | 5.4.2.3 | - | -
UTP:N-acetyl-alpha-D-glucosamine-1-phosphate uridylyltransferase | UTP + N-Acetyl-D-glucosamine1-phosphate ⇌ PPi + UDP-N-acetylglucosamine | cytosol | 2.7.7.23 | - | -
Phosphoenolpyruvate:UDP-N-acetyl-D-glucosamine | UDP-N-acetylglucosamine + Phosphoenolpyruvate ⇌ Phosphate + H+ + UDP-N-acetylglucosamine enolpyruvate | cytosol | 2.5.1.7 | - | -
UDP-N-acetylmuramate:NADP+ oxidoreductase | NADH + H+ + UDP-N-acetylglucosamine enolpyruvate → NAD + UDP-MurNAc | cytosol | 1.1.1.158 | - | -
UDP-N-acetylmuramate:NADP+ oxidoreductase | NADPH + H+ + UDP-N-acetylglucosamine enolpyruvate → NADP + UDP-MurNAc | cytosol | 1.1.1.158 | - | -
N-Acetyl-D-glucosamine 6-phosphate 2-epimerase | N-Acetyl-D-glucosamine 6-phosphate ⇌ N-Acetylmannosamine 6-phosphate | cytosol | 5.1.3.9 | - | -
N-Acetylneuraminate pyruvate-lyase | Neu5Ac ⇌ Pyruvate + N-Acetyl-D-mannosamine | cytosol | 4.1.3.3 | - | -
ATP:N-acyl-D-mannosamine 6-phosphotransferase | ATP + N-Acetyl-D-mannosamine → ADP + N-Acetylmannosamine 6-phosphate | cytosol | 2.7.1.60 | - | -
Acetyl-CoA:D-glucosamine-1-phosphate N-acetyltransferase | Acetyl-CoA + D-Glucosamine1-phosphate → CoA + H+ + N-Acetyl-D-glucosamine1-phosphate | cytosol | 2.3.1.157, 2.3.1.4 | - | -
Protein-N(pai)-phosphohistidine:sugar N(pai)-phosphotransferase | N-Acetylmuramate + Protein N-pros-phosphohistidine ⇌ Protein histidine + MurNAc 6-phosphate | cytosol | 2.7.1.69 | - | -
N-acetylmuramate 6-phosphate hydrolase | H2O + MurNAc 6-phosphate → D-Lactate + N-Acetyl-D-glucosamine 6-phosphate | cytosol | 4.2.1.126 | - | -

Subsystem: Amino sugar and nucleotide sugar metabolism